One subsystem of ZS_bin_11_pep (JianfengLiu1/Biohydrogen_GEMs_iMeta), a genome-scale metabolic model of an organism or community that the file does not name: 7 reactions and 5 genes.
The model file names no subsystems; reactions are grouped by the subsystem or pathway that their identifiers have in BiGG, VMH, KEGG or MetaCyc, so a group may be only a fragment of its pathway.

- ATP [cytosol] + Calcium [extracellular space] + H2O [cytosol] -> ADP [cytosol] + Calcium [cytosol] + H+ [cytosol] + Phosphate [cytosol]. Calcium transport via ABC system (EC 3.6.3.8), encoded by ZS_bin_11_GM001054.
- Nicotinamide adenine dinucleotide + Nicotinamide adenine dinucleotide phosphate - reduced -> Nicotinamide adenine dinucleotide - reduced + Nicotinamide adenine dinucleotide phosphate in the cytosol. NAD transhydrogenase (EC 1.6.1.1, 1.6.1.2, 1.6.1.3), encoded by ZS_bin_11_GM000031.
- 2 H+ [periplasm] + Nicotinamide adenine dinucleotide - reduced [cytosol] + Nicotinamide adenine dinucleotide phosphate [cytosol] -> 2 H+ [cytosol] + Nicotinamide adenine dinucleotide [cytosol] + Nicotinamide adenine dinucleotide phosphate - reduced [cytosol]. NAD(P) transhydrogenase (periplasm) (EC 1.6.1.1), encoded by ZS_bin_11_GM000031.
- H+ + Nicotinamide adenine dinucleotide phosphate - reduced + Oxidized thioredoxin -> Nicotinamide adenine dinucleotide phosphate + Reduced thioredoxin in the cytosol. Thioredoxin reductase (NADPH) (EC 1.6.4.5, 1.8.1.9), encoded by ZS_bin_11_GM000619 or ZS_bin_11_GM000843.
- 2 H+ [cytosol] + Menaquinol 8 [cytosol] + Nitrate [cytosol] -> H2O [cytosol] + 2 H+ [periplasm] + Menaquinone 8 [cytosol] + Nitrite [cytosol]. Nitrate reductase (Menaquinol-8) (periplasm), no gene assigned.
- 4 H+ [cytosol] + Menaquinone 8 [cytosol] + Nicotinamide adenine dinucleotide - reduced [cytosol] -> 3 H+ [periplasm] + Menaquinol 8 [cytosol] + Nicotinamide adenine dinucleotide [cytosol]. NADH dehydrogenase (menaquinone-8 & 3 protons) (periplasm) (EC 1.6.5.3), no gene assigned.
- 5 H+ + 3 Nicotinamide adenine dinucleotide - reduced + Nitrite -> 2 H2O + 3 Nicotinamide adenine dinucleotide + Ammonium in the cytosol. Nitrite Reductase (NADH) (EC 1.7.1.15, 1.7.1.4), encoded by ZS_bin_11_GM000394.

Genes: ZS_bin_11_GM001054, ZS_bin_11_GM000031, ZS_bin_11_GM000394, ZS_bin_11_GM000619, ZS_bin_11_GM000843

Subsystem: Oxidative Phosphorylation